Path2Models BMID000000142233: Glucosinolate biosynthesis
Organism: Escherichia coli O150:H5 (strain SE15)
3 reactions and 4 genes.
The model assigns no subsystems; reactions are grouped by the KEGG pathway of their KEGG reaction, so a group may be only a fragment of its pathway. Arrows are two-way because the pipeline did not curate directions.

1. L-Valine:2-oxoglutarate aminotransferase, EC 2.6.1.42, 2.6.1.6
   3-methyl-2-oxobutanoate + L-glutamate <=> L-valine zwitterion + 2-oxoglutarate  (intracellular)
   Genes: ECSF_3611 or ECSF_2167 or ECSF_3407 or MetaCyc_GIA0_3688_MONOMER

2. L-Isoleucine:2-oxoglutarate aminotransferase, EC 2.6.1.42, 2.6.1.67
   2-oxoglutarate + L-isoleucine zwitterion <=> (S)-3-methyl-2-oxovalerate + L-glutamate  (intracellular)
   Genes: ECSF_3611 or MetaCyc_GIA0_3688_MONOMER

3. L-Leucine:2-oxoglutarate aminotransferase, EC 2.6.1.42, 2.6.1.6, 2.6.1.67
   4-methyl-2-oxopentanoate + L-glutamate <=> L-leucine zwitterion + 2-oxoglutarate  (intracellular)
   Genes: ECSF_3611 or MetaCyc_GIA0_3688_MONOMER